Folate metabolism in Helicobacter pylori GAM245Ai
Subsystem of AGORA2 Helicobacter pylori GAM245Ai, a genome-scale metabolic model of Helicobacter pylori GAM245Ai, version 2.01. It holds 25 reactions and 20 genes.
Reactions are grouped by the subsystem they have in other AGORA2 strains.

reaction | equation | compartment | EC | gene rule | PMID
ADCS: 4-amino-4-deoxychorismate synthase | chorismate + L-glutamine => 4-amino-4-deoxychorismate + L-glutamate | cytoplasm | 2.6.1.85 | 1159036.3.1469_21.peg or 1159036.3.565_22.peg | -
ADCL: 4-aminobenzoate synthase | 4-amino-4-deoxychorismate => 4-Aminobenzoate + H+ + Pyruvate | cytoplasm | 4.1.3.38 | 1159036.3.565_22.peg | -
DHPS: dihydropteroate synthase | 2-Amino-4-hydroxy-6-hydroxymethyl-7,8-dihydropteridine + 4-Aminobenzoate => Dihydropteroate + H2O | cytoplasm | 2.5.1.15 | HMPREF1408_RS02915 or WP_001945425.1 or WP_001946350.1 | -
DHFS: dihydrofolate synthase | ATP + Dihydropteroate + L-glutamate => ADP + 7,8-Dihydrofolate + H+ + phosphate | cytoplasm | 6.3.2.12 | 1159036.3.300_11_19.peg | -
DHFOR2: dihydrofolate reductase | 7,8-Dihydrofolate + NADP+ <=> Folate + NADPH | cytoplasm | 1.5.1.3 | HMPREF1408_RS02915 | -
DHFR: Dihydrofolate Reductase | 7,8-Dihydrofolate + H+ + NADPH <=> NADP+ + 5,6,7,8-Tetrahydrofolate | cytoplasm | 1.5.1.3 | 1159036.3.1048_13.peg | -
5MTHFGLUNFT: 5-Formyltetrahydrofolate:L-glutamate N-formiminotransferase | 5-formyltetrahydrofolate(2-) + L-glutamate <=> H+ + N-Formyl-L-glutamate + 5,6,7,8-Tetrahydrofolate | cytoplasm | - | HMPREF1408_RS06005 or WP_025454742.1 | -
FPGS_tm: TetrahydrofolateL-glutamate gamma-ligase (ADP-forming) | ATP + L-glutamate + 5,6,7,8-Tetrahydrofolate => ADP + H+ + phosphate + Tetrahydrofolyl-[Glu](2) | cytoplasm | 6.3.2.17 | 1159036.3.300_11_19.peg | -
GLUFORT: Glutamate formiminotransferase (EC 2.1.2.5) @ Glutamate formyltransferase | 5-Formiminotetrahydrofolate + L-glutamate <=> N-Formimidoyl-L-glutamate + H+ + 5,6,7,8-Tetrahydrofolate | cytoplasm | 2.1.2.5 | WP_025454742.1 or HMPREF1408_RS06005 | -
FOLD3: dihydropteroate synthase | 2-Amino-4-hydroxy-6-hydroxymethyl-7,8-dihydropteridine diphosphate + 4-Aminobenzoate => Dihydropteroate + Diphosphate | cytoplasm | 2.5.1.15 | 1159036.3.1048_13.peg | -
FPGS7: Folylpolyglutamate Synthetase (10Fthf) | 10-Formyltetrahydrofolate + ATP + 4 L-glutamate => 10-formyltetrahydrofolate-[Glu](5) + ADP + 3 H2O + H+ + phosphate | cytoplasm | 6.3.2.17 | HMPREF1408_RS06440 and HMPREF1408_RS06440 | -
DAPMDH: Meso-diaminopimelate D-dehydrogenase | meso-2,6-Diaminoheptanedioate + H2O + NADP+ <=> H+ + L-2-Amino-6-oxopimelate + NADPH + Ammonium | cytoplasm | 1.4.1.16 | 1159036.3.568.peg | -
DNTPPA: Dihydroneopterin triphosphate pyrophosphatase | 7,8-dihydroneopterin 3-triphosphate(4-) + H2O => Dihydroneopterin monophosphate + H+ + Diphosphate | cytoplasm | 3.6.1.- | - | -
DNMPPA: Dihydroneopterin monophosphate dephosphorylase | Dihydroneopterin monophosphate + H2O => Dihydroneopterin + phosphate | cytoplasm | 3.6.1.- | - | -
DHNPA: dihydroneopterin aldolase | Dihydroneopterin => 2-Amino-4-hydroxy-6-hydroxymethyl-7,8-dihydropteridine + glycolaldehyde | cytoplasm | 4.1.2.25 | 1159036.3.100_7.peg or 1159036.3.1338_7.peg | -
HPPK: 2-amino-4-hydroxy-6-hydroxymethyldihydropteridine diphosphokinase | 2-Amino-4-hydroxy-6-hydroxymethyl-7,8-dihydropteridine + ATP => 2-Amino-4-hydroxy-6-hydroxymethyl-7,8-dihydropteridine diphosphate + AMP + H+ | cytoplasm | 2.7.6.3 | 1159036.3.450.peg | -
FTHFCL: 5-Formethyltetrahydrofolate Cyclo-Ligase | 5-formyltetrahydrofolate(2-) + ATP => ADP + 5,10-Methenyltetrahydrofolate + phosphate | cytoplasm | 6.3.3.2 | WP_001945618.1 or HMPREF1408_RS04045 | -
MTHFC: Methenyltetrahydrofolate Cyclohydrolase | H2O + 5,10-Methenyltetrahydrofolate <=> 10-Formyltetrahydrofolate + H+ | cytoplasm | 3.5.4.9 | HMPREF1408_RS03330 and HMPREF1408_RS03330 | -
FTHFD: formyltetrahydrofolate deformylase | 10-Formyltetrahydrofolate + H2O => Formate + H+ + 5,6,7,8-Tetrahydrofolate | cytoplasm | 3.5.1.10 | HMPREF1408_RS06180 or WP_025454744.1 | -
MTHFD: Methylenetetrahydrofolate Dehydrogenase (NADP) | 5,10-Methylenetetrahydrofolate + NADP+ <=> 5,10-Methenyltetrahydrofolate + NADPH | cytoplasm | 1.5.1.5 | HMPREF1408_RS03330 and HMPREF1408_RS03330 | -
r0120: GTP 7, 8-8, 9-Dihydrolase | GTP + H2O => Formamidopyrimidine nucleoside triphosphate | cytoplasm | 3.5.4.16 | HMPREF1408_RS05855 | -
r0775: Formamidopyrimidine Nucleoside Triphosphate 7, 8-8, 9-Dihydrolase | Formamidopyrimidine nucleoside triphosphate + H2O => 2,5-Diaminopyrimidine nucleoside triphosphate + Formate + H+ | cytoplasm | 3.5.4.16 | HMPREF1408_RS05855 | -
r0777: GTP 7, 8-8, 9-Dihydrolase | 2,5-Diaminopyrimidine nucleoside triphosphate => 2,5-Diamino-6-(5-triphosphoryl-3,4-trihydroxy-2-oxopentyl)- amino-4-oxopyrimidine | cytoplasm | 3.5.4.16 | HMPREF1408_RS05855 | -
r0708: 2-Amino-4-Hydroxy-6- (Erythro-1, 2, 3-Trihydroxypropyl) Dihydropteridine Triphosphate 7, 8-8, 9-Dihydrolase | 7,8-dihydroneopterin 3-triphosphate(4-) + H2O => 2,5-Diamino-6-(5-triphosphoryl-3,4-trihydroxy-2-oxopentyl)- amino-4-oxopyrimidine | cytoplasm | 3.5.4.16 | HMPREF1408_RS05855 | -
r0792: 5-Methyltetrahydrofolate:NAD+ Oxidoreductase / Ec:1.5.1.20 | 5-Methyltetrahydrofolate + NAD+ <=> 2 H+ + 5,10-Methylenetetrahydrofolate + NADH | cytoplasm | 1.5.1.20 | - | -

Genes: HMPREF1408_RS06005, WP_025454742.1, 1159036.3.565_22.peg, 1159036.3.1469_21.peg, 1159036.3.568.peg, HMPREF1408_RS02915, 1159036.3.1048_13.peg, 1159036.3.300_11_19.peg, 1159036.3.100_7.peg, 1159036.3.1338_7.peg, WP_001945425.1, WP_001946350.1, HMPREF1408_RS06440, WP_001945618.1, HMPREF1408_RS04045, HMPREF1408_RS06180, WP_025454744.1, 1159036.3.450.peg, HMPREF1408_RS03330, HMPREF1408_RS05855